D-Alanine metabolism in Neisseria meningitidis serogroup B (strain M01-240149)
Subsystem of Path2Models BMID000000142824, a genome-scale metabolic model of Neisseria meningitidis serogroup B (strain M01-240149). It holds 2 reactions and 2 genes.
The model assigns no subsystems; reactions are grouped by the KEGG pathway of their KEGG reaction, so a group may be only a fragment of its pathway. Arrows are two-way because the pipeline did not curate directions.

1. D-alanine:D-alanine ligase (ADP-forming) (MNXR614_i), EC 6.3.2.4
   H(+) + D-alanyl-D-alanine + ADP + phosphate <-> 2 D-alanine zwitterion + ATP  (intracellular)
   Genes: NMBM01240149_1664
   KEGG R01150

2. alanine racemase (MNXR626_i), EC 5.1.1.1
   D-alanine zwitterion <-> L-alanine zwitterion  (intracellular)
   Genes: NMBM01240149_0538
   KEGG R00401

Genes: NMBM01240149_1664, NMBM01240149_0538